One subsystem of Achromobacter xylosoxidans PCF1_G1423 (cristalzucsd/Achromobacter_xylosoxidans), a genome-scale metabolic model of Achromobacter xylosoxidans: 31 reactions and 74 genes.
The model file names no subsystems; reactions are grouped by the subsystem or pathway that their identifiers have in BiGG, VMH, KEGG or MetaCyc, so a group may be only a fragment of its pathway.

reaction | equation | compartment | EC | gene rule | PMID
Glycerol-3-phosphate dehydrogenase (ubiquinone-8) | Glycerol 3-phosphate + Ubiquinone-8 => Dihydroxyacetone phosphate + Ubiquinol-8 | cytoplasm | - | fig|222.448.peg.1474 or fig|222.448.peg.2113 | -
Thioredoxin reductase (NADPH) | H+ + Oxidized thioredoxin + NADPH => NADP+ + Reduced thioredoxin | cytoplasm | 1.8.1.9, 1.6.4.5 | fig|222.448.peg.4989 or fig|222.448.peg.5825 or fig|222.448.peg.1458 or fig|222.448.peg.1418 | -
NADH dehydrogenase (ubiquinone-8 ) | H+ + Ubiquinone-8 + NADH => NAD+ + Ubiquinol-8 | cytoplasm | - | fig|222.448.peg.3657 or (fig|222.448.peg.5967 and fig|222.448.peg.5968 and fig|222.448.peg.5969 and fig|222.448.peg.5970 and fig|222.448.peg.5971 and fig|222.448.peg.5974 and fig|222.448.peg.5975 and fig|222.448.peg.5976 and fig|222.448.peg.5977 and fig|222.448.peg.5978 and fig|222.448.peg.5979 and fig|222.448.peg.5980 and fig|222.448.peg.5982) | -
NAD(P) transhydrogenase (periplasm) | 2 H+ [periplasm] + NADP+ [cytoplasm] + NADH [cytoplasm] => 2 H+ [cytoplasm] + NAD+ [cytoplasm] + NADPH [cytoplasm] | several | 1.6.1.1 | fig|222.448.peg.6443 and fig|222.448.peg.6445 | -
ATP synthase (four protons for one ATP) (periplasm) | 4 H+ [periplasm] + ADP [cytoplasm] + Phosphate [cytoplasm] <=> 3 H+ [cytoplasm] + ATP [cytoplasm] + H2O [cytoplasm] | several | 3.6.3.14 | fig|222.448.peg.5002 and fig|222.448.peg.5002 and fig|222.448.peg.5002 and fig|222.448.peg.5005 and fig|222.448.peg.5006 and fig|222.448.peg.5006 and (fig|222.448.peg.5007 or fig|222.448.peg.5008) and fig|222.448.peg.5009 | -
Glucose dehydrogenase (ubiquinone-8 as acceptor) (periplasm) | H2O [periplasm] + D-Glucose [periplasm] + Ubiquinone-8 [cytoplasm] => H+ [periplasm] + D-Gluconate [periplasm] + Ubiquinol-8 [cytoplasm] | several | - | fig|222.448.peg.1244 | -
Cytochrome oxidase bd (ubiquinol-8: 2 protons) (periplasm) | 2 H+ [cytoplasm] + 0.5 O2 [cytoplasm] + Ubiquinol-8 [cytoplasm] => 2 H+ [periplasm] + H2O [cytoplasm] + Ubiquinone-8 [cytoplasm] | several | - | (fig|222.448.peg.5710 or fig|222.448.peg.3810 or fig|222.448.peg.4152) and (fig|222.448.peg.5711 or fig|222.448.peg.3811 or fig|222.448.peg.4151) and fig|222.448.peg.4150 | -
L-Lactate dehydrogenase (ubiquinone) | Ubiquinone-8 + L-Lactate => Ubiquinol-8 + Pyruvate | cytoplasm | 1.1.2.3 | fig|222.448.peg.4565 or fig|222.448.peg.378 or fig|222.448.peg.1230 or fig|222.448.peg.1915 or fig|222.448.peg.3944 or fig|222.448.peg.4182 | -
Pyruvate oxidase | H2O + Ubiquinone-8 + Pyruvate => Acetate + Ubiquinol-8 + CO2 | cytoplasm | - | fig|222.448.peg.3555 | -
NADPH Quinone Reductase (Ubiquinone-8) | H+ + Ubiquinone-8 + NADPH => Ubiquinol-8 + NADP+ | cytoplasm | - | fig|222.448.peg.5979 or fig|222.448.peg.1438 or fig|222.448.peg.5982 or fig|222.448.peg.5980 | -
Polyphosphate kinase | ATP + Diphosphate => Inorganic triphosphate + ADP | cytoplasm | - | fig|222.448.peg.3071 | -
Polyphosphate kinase | Phosphate + ATP => ADP + Diphosphate | cytoplasm | - | fig|222.448.peg.3071 | -
D-lactate dehydrogenase | Ubiquinone-8 + D-Lactate => Ubiquinol-8 + Pyruvate | cytoplasm | - | fig|222.448.peg.3720 | -
Quinol monooxygenase (Ubiquinol-8) | 2 O2 + Ubiquinol-8 => 2 H+ + 2 Superoxide anion + Ubiquinone-8 | cytoplasm | - | - | -
Hydrogenase (ubiquinone-8: 2 protons) (periplasm) | 2 H+ [cytoplasm] + Ubiquinone-8 [cytoplasm] + Hydrogen [cytoplasm] => 2 H+ [periplasm] + Ubiquinol-8 [cytoplasm] | several | - | fig|222.448.peg.5967 or fig|222.448.peg.5967 | -
Cytochrome oxidase bo3 (ubiquinol-8: 4 protons) (periplasm) | 4 H+ [cytoplasm] + 0.5 O2 [cytoplasm] + Ubiquinol-8 [cytoplasm] => 4 H+ [periplasm] + H2O [cytoplasm] + Ubiquinone-8 [cytoplasm] | several | - | (fig|222.448.peg.3407 or fig|222.448.peg.3492) and (fig|222.448.peg.3405 or fig|222.448.peg.3406 or fig|222.448.peg.3491) and (fig|222.448.peg.3408 or fig|222.448.peg.3493) and (fig|222.448.peg.3494 or fig|222.448.peg.3409) | -
NADH dehydrogenase (ubiquinone-8 & 3 protons) (periplasm) | 4 H+ [cytoplasm] + Ubiquinone-8 [cytoplasm] + NADH [cytoplasm] => 3 H+ [periplasm] + NAD+ [cytoplasm] + Ubiquinol-8 [cytoplasm] | several | 1.6.5.3 | fig|222.448.peg.6105 | -
Crotonobetaine-CoA Ligase | Crotonobetaine + ATP + CoA => ADP + Phosphate + Crotonobetainyl-CoA | cytoplasm | - | fig|222.448.peg.945 | -
Carnityl-CoA dehydratse | L-Carnitinyl-CoA <=> H2O + Crotonobetainyl-CoA | cytoplasm | 4.2.1.149 | fig|222.448.peg.5583 | -
D-Carnitine-CoA Ligase | ATP + D-Carnitine + CoA => ADP + Phosphate + D-carnitinyl-CoA | cytoplasm | - | fig|222.448.peg.945 | -
Carnitine-CoA racemase | L-Carnitinyl-CoA <=> D-carnitinyl-CoA | cytoplasm | 5.1.1 | fig|222.448.peg.5583 | -
Carnitine-CoA Ligase | ATP + L-Carnitine + CoA => ADP + Phosphate + L-Carnitinyl-CoA | cytoplasm | - | fig|222.448.peg.945 | -
Formate dehydrogenase (quinone-8) (periplasm) | 2 H+ [cytoplasm] + Formate [periplasm] + Ubiquinone-8 [cytoplasm] => H+ [periplasm] + Ubiquinol-8 [cytoplasm] + CO2 [periplasm] | several | - | fig|222.448.peg.4952 and (fig|222.448.peg.4953 or fig|222.448.peg.4953) and fig|222.448.peg.4954 | -
Succinate dehydrogenase (irreversible) | Ubiquinone-8 + Succinate => Ubiquinol-8 + Fumarate | cytoplasm | - | fig|222.448.peg.6147 and fig|222.448.peg.6149 and fig|222.448.peg.6145 and fig|222.448.peg.6146 and fig|222.448.peg.6150 and fig|222.448.peg.4026 | -
NAD transhydrogenase | NAD+ + NADPH => NADP+ + NADH | cytoplasm | 1.6.1.3, 1.6.1.2, 1.6.1.1 | fig|222.448.peg.6443 and fig|222.448.peg.6444 and fig|222.448.peg.6445 | -
Nitrite Reductase (NADH) | 5 H+ + 3 NADH + Nitrite => 3 NAD+ + Ammonium + 2 H2O | cytoplasm | 1.7.1.4, 1.7.1.15 | fig|222.448.peg.3515 and fig|222.448.peg.3516 | -
Glycerol-3-phosphate dehydrogenase (demethylmenaquinone-8) | Glycerol 3-phosphate + 2-Demethylmenaquinone 8 => Dihydroxyacetone phosphate + 2-Demethylmenaquinol 8 | cytoplasm | 1.1.99.5 | fig|222.448.peg.4137 | -
Dimethyl sulfoxide reductase (Demethylmenaquinol 8) | 2-Demethylmenaquinol 8 + Dimethyl sulfoxide => 2-Demethylmenaquinone 8 + H2O + Dimethyl sulfide | cytoplasm | - | fig|222.448.peg.412 and fig|222.448.peg.412 and fig|222.448.peg.412 | -
Hydrogenase (Demethylmenaquinone-8: 2 protons) (periplasm) | 2 H+ [cytoplasm] + 2-Demethylmenaquinone 8 [cytoplasm] + Hydrogen [cytoplasm] => 2 H+ [periplasm] + 2-Demethylmenaquinol 8 [cytoplasm] | several | 1.18.99.1 | fig|222.448.peg.412 | -
Dimethyl sulfoxide reductase (Demethylmenaquinol 8) (periplasm) | Dimethyl sulfoxide [periplasm] + 2-Demethylmenaquinol 8 [cytoplasm] => H2O [periplasm] + Dimethyl sulfide [periplasm] + 2-Demethylmenaquinone 8 [cytoplasm] | several | - | fig|222.448.peg.405 and fig|222.448.peg.409 | -
Trimethylamine N-oxide reductase (demethylmenaquinol 8) (periplasm) | H+ [periplasm] + Trimethylamine N-oxide [periplasm] + 2-Demethylmenaquinol 8 [cytoplasm] => H2O [periplasm] + Trimethylamine [periplasm] + 2-Demethylmenaquinone 8 [cytoplasm] | several | - | fig|222.448.peg.409 and fig|222.448.peg.405 | -

Genes: fig|222.448.peg.1474, fig|222.448.peg.2113, fig|222.448.peg.3555, fig|222.448.peg.4137, fig|222.448.peg.5583, fig|222.448.peg.4989, fig|222.448.peg.5825, fig|222.448.peg.1458, fig|222.448.peg.1418, fig|222.448.peg.3657, fig|222.448.peg.5967, fig|222.448.peg.5968, fig|222.448.peg.5969, fig|222.448.peg.5970, fig|222.448.peg.5971, fig|222.448.peg.5974, fig|222.448.peg.5975, fig|222.448.peg.5976, fig|222.448.peg.5977, fig|222.448.peg.5978, fig|222.448.peg.5979, fig|222.448.peg.5980, fig|222.448.peg.5982, fig|222.448.peg.412, fig|222.448.peg.6443, fig|222.448.peg.6445, fig|222.448.peg.5002, fig|222.448.peg.5005, fig|222.448.peg.5006, fig|222.448.peg.5007, fig|222.448.peg.5008, fig|222.448.peg.5009, fig|222.448.peg.1244, fig|222.448.peg.5710, fig|222.448.peg.3810, fig|222.448.peg.4152, fig|222.448.peg.5711, fig|222.448.peg.3811, fig|222.448.peg.4151, fig|222.448.peg.4150, fig|222.448.peg.4565, fig|222.448.peg.378, fig|222.448.peg.1230, fig|222.448.peg.1915, fig|222.448.peg.3944, fig|222.448.peg.4182, fig|222.448.peg.1438, fig|222.448.peg.3071, fig|222.448.peg.3720, fig|222.448.peg.3407, fig|222.448.peg.3492, fig|222.448.peg.3405, fig|222.448.peg.3406, fig|222.448.peg.3491, fig|222.448.peg.3408, fig|222.448.peg.3493, fig|222.448.peg.3494, fig|222.448.peg.3409, fig|222.448.peg.6105, fig|222.448.peg.945, fig|222.448.peg.4952, fig|222.448.peg.4953, fig|222.448.peg.4954, fig|222.448.peg.6147, fig|222.448.peg.6149, fig|222.448.peg.6145, fig|222.448.peg.6146, fig|222.448.peg.6150, fig|222.448.peg.4026, fig|222.448.peg.6444, fig|222.448.peg.405, fig|222.448.peg.409, fig|222.448.peg.3515, fig|222.448.peg.3516

Subsystem: Oxidative Phosphorylation